Degradation of aromatic compounds - Cucumis melo (muskmelon)
KEGG pathway cmo01220
Organism: Cucumis melo (muskmelon) (Eukaryotes > Plants > Eudicots > Cucumber family)
Genes are placed on KEGG's reference pathway by orthology. The organism may not use every step.
Class: Pathway map

Reactions:
* trans-Cinnamate => 4-Coumarate. trans-Cinnamate + [Reduced NADPH---hemoprotein reductase] + Oxygen <=> 4-Coumarate + [Oxidized NADPH---hemoprotein reductase] + H2O (R02253, EC 1.14.14.91). Catalysed by trans-cinnamate 4-monooxygenase: 103492214, 103492222, 103492250, 103496249, 103497013.
* 6-Hydroxyhexanoic acid => Adipate semialdehyde. 6-Hydroxyhexanoic acid + NADP+ <=> Adipate semialdehyde + NADPH + H+ (R05231, EC 1.1.1.2). Catalysed by alcohol dehydrogenase (NADP+): 103486249, 103490497, 103490503, 103490511, 103490519.
* 1-Hydroxymethylnaphthalene => 1-Naphthaldehyde. 1-Hydroxymethylnaphthalene + NAD+ <=> 1-Naphthaldehyde + NADH + H+ (R06917, EC 1.1.1.1). Catalysed by S-(hydroxymethyl)glutathione dehydrogenase / alcohol dehydrogenase: 103488078, 103498931, 103502638, 103502639, 103502640.
* (2-Naphthyl)methanol => 2-Naphthaldehyde. (2-Naphthyl)methanol + NAD+ <=> 2-Naphthaldehyde + NADH + H+ (R06927, EC 1.1.1.1). Catalysed by S-(hydroxymethyl)glutathione dehydrogenase / alcohol dehydrogenase: 103488078, 103498931, 103502638, 103502639, 103502640.
* Cinnamoyl-CoA => p-Coumaroyl-CoA. Cinnamoyl-CoA + [Reduced NADPH---hemoprotein reductase] + Oxygen <=> p-Coumaroyl-CoA + [Oxidized NADPH---hemoprotein reductase] + H2O (R08815, EC 1.14.14.91). Catalysed by trans-cinnamate 4-monooxygenase: 103492214, 103492222, 103492250, 103496249, 103497013.
